A KEGG organism pathway
Organism: Chlamydia pneumoniae AR39 (Prokaryotes > Bacteria > Chlamydiota > Chlamydia)
Projected from a reference pathway through KEGG orthologs, so not all of it need apply to this organism.

Reactions
- Glycine => L-Serine. 5,10-Methylenetetrahydrofolate + Glycine + H2O <=> Tetrahydrofolate + L-Serine (R00945, EC 2.1.2.1). Catalysed by glycine hydroxymethyltransferase: CP_0232.
- 2-Phospho-D-glycerate <=> Phosphoenolpyruvate. 2-Phospho-D-glycerate <=> Phosphoenolpyruvate + H2O (R00658, EC 4.2.1.11). Catalysed by enolase 1/2/3: CP_1071.
- Oxaloacetate => (S)-Malate. (S)-Malate + NAD+ <=> Oxaloacetate + NADH + H+ (R00342, EC 1.1.1.37). Catalysed by malate dehydrogenase: CP_0824.
- (2R)-3-Sulfolactate => 3-Sulfopyruvate. (2R)-3-Sulfolactate + NAD+ <=> 3-Sulfopyruvate + NADH + H+ (R07136, EC 1.1.1.37). Catalysed by malate dehydrogenase: CP_0824.
- Glycerone phosphate <=> D-Fructose 1,6-bisphosphate. D-Fructose 1,6-bisphosphate <=> Glycerone phosphate + D-Glyceraldehyde 3-phosphate (R01068, EC 4.1.2.13). Catalysed by fructose-bisphosphate aldolase, class I: CP_0477.
- D-Fructose 6-phosphate => D-Fructose 1,6-bisphosphate. ATP + D-Fructose 6-phosphate <=> ADP + D-Fructose 1,6-bisphosphate (R00756, EC 2.7.1.11). Catalysed by 6-phosphofructokinase 1: CP_0559.
- L-Serine => 5,10-Methylenetetrahydromethanopterin. L-Serine + 5,6,7,8-Tetrahydromethanopterin <=> 5,10-Methylenetetrahydromethanopterin + Glycine + H2O (R09099, EC 2.1.2.1). Catalysed by glycine hydroxymethyltransferase: CP_0232.
- 2-Phospho-D-glycerate <=> 3-Phospho-D-glycerate (R01518, EC 5.4.2.11). Catalysed by 2,3-bisphosphoglycerate-dependent phosphoglycerate mutase: CP_1006.

This pathway is Methane metabolism - Chlamydia pneumoniae AR39.
KEGG pathway cpa00680
Class: Metabolism > Energy metabolism

Methane is metabolized principally by methanotrophs and methanogens in the global carbon cycle. Methanotrophs consume methane as the only source of carbon, while methanogens produce methane as a metabolic byproduct. Methylotrophs, which are microorganisms that can obtain energy for growth by oxidizing one-carbon compounds, such as methanol and methane, are situated between methanotrophs and methanogens. Methanogens can obtain energy for growth by converting a limited number of substrates to methane under anaerobic conditions. Three types of methanogenic pathways are known: CO2 to methane, methanol to methane, and acetate to methane. Methanogens use 2-mercaptoethanesulfonate (CoM; coenzyme M) as the terminal methyl carrier in methanogenesis and have four enzymes for CoM biosynthesis. Coenzyme B-Coenzyme M heterodisulfide reductase (Hdr), requiring for the final reaction steps of methanogenic pathway, is divided into two types: cytoplasmic HdrABC in most methanogens and membrane-bound HdrED in Methanosarcina species. In methanotrophs and methyltrophs methane is oxidized to form formaldehyde, which is at the diverging point for further oxidation to CO2 for energy source and assimilation for biosynthesis. There are three pathways that convert formaldehyde to C2 or C3 compounds: serine pathway, ribulose monophosphate pathway, and xylulose monophosphate pathway. The first two pathways are found in prokaryotes and the third is found in yeast. As a special case of methylotrophs, various amines can be used as carbon sources in trimethylamine metabolism.
